AGORA2 Escherichia coli KTE218: Ubiquinone and other terpenoid-quinone biosynthesis
Organism: Escherichia coli KTE218
28 reactions and 17 genes.

1. oxidoreductase, EC 1.14.13.-
   2-Octaprenyl-3-methyl-6-methoxy-1,4-benzoquinone + NADPH + O2 → H2O + NADP+ + 2-Octaprenyl-3-methyl-5-hydroxy-6-methoxy-1,4-benzoquinone  (cytosol)
   Genes: 1181764.3.1560_16.peg

2. 3-demethylubiquinone-9 3-o-methyltransferase, EC 2.1.1.64
   S-Adenosyl-L-methionine + 2-Octaprenyl-3-methyl-5-hydroxy-6-methoxy-1,4-benzoquinone ⇌ S-Adenosyl-L-homocysteine + Ubiquinone-8  (cytosol)
   Genes: 1181764.3.3183_11.peg or 1181764.3.3183_11.peg

3. S-adenosylmethione,2-demthylmenaquinone methyltransferase (menaquinone 7)
   S-Adenosyl-L-homocysteine + Menaquinol 7 + NADP+ → 2-Demethylmenaquinone 7 + S-Adenosyl-L-methionine + NADPH  (cytosol)

4. 1,4-dihydroxy-2-naphthoate polyprenyltransferase, EC 2.5.1.74
   2-Demethylmenaquinone 7 + CO2 + NADH + Diphosphate → 1,4-Dihydroxy-2-naphthoate + all-trans-Heptaprenyl diphosphate + NAD+  (cytosol)

5. 1,4-dihydroxy-2-naphthoate octaprenyltransferase
   1,4-Dihydroxy-2-naphthoate + all-trans-Octaprenyl diphosphate → 2-Demethylmenaquinone 8 + CO2 + H+ + Diphosphate  (cytosol)
   Genes: 1181764.3.241.peg

6. S-adenosylmethione:2-demthylmenaquinone methyltransferase (menaquinone 8)
   2-Demethylmenaquinone 8 + S-Adenosyl-L-methionine ⇌ S-Adenosyl-L-homocysteine + H+ + Menaquinone 8  (cytosol)
   Genes: 1181764.3.4932.peg

7. 1,4-dihydroxy-2-naphthoate octaprenyltransferase, EC 2.5.1.74
   1,4-Dihydroxy-2-naphthoate + H+ + all-trans-Octaprenyl diphosphate → 2-Demethylmenaquinol 8 + CO2 + Diphosphate  (cytosol)

8. S-adenosylmethione:2-demthylmenaquinole methyltransferase (menaquinone 8), EC 2.1.1.163
   2-Demethylmenaquinol 8 + S-Adenosyl-L-methionine → S-Adenosyl-L-homocysteine + H+ + Menaquinol 8  (cytosol)

9. 3-Dimethylubiquinonol 3-methyltransferase, EC 2.1.1.64
   2-Octaprenyl-3-methyl-5-hydroxy-6-methoxy-1,4-benzoquinol + S-Adenosyl-L-methionine → S-Adenosyl-L-homocysteine + H+ + Ubiquinol-8  (cytosol)

10. 2-octaprenyl-6-hydroxyphenol methylase, EC 2.1.1.222, 2.1.1.64
   2-Octaprenyl-6-hydroxyphenol + S-Adenosyl-L-methionine → 2-Octaprenyl-6-methoxyphenol + S-Adenosyl-L-homocysteine + H+  (cytosol)
   Genes: 1181764.3.3183_11.peg or 1181764.3.3183_11.peg

11. 2-octaprenyl-6-methoxyphenol hydroxylase, EC 1.14.13.-
   2-Octaprenyl-6-methoxyphenol + O2 → 2-Octaprenyl-6-methoxy-1,4-benzoquinone + H2O  (cytosol)
   Genes: 1181764.3.3807.peg

12. 2-octaprenyl-6-methoxyphenol hydroxylase (anaerobic), EC 1.14.13.-
   2-Octaprenyl-6-methoxyphenol + 2 ATP + 3 H2O + NAD+ → 2-Octaprenyl-6-methoxy-1,4-benzoquinol + 2 ADP + 3 H+ + NADH + 2 phosphate  (cytosol)

13. 2-Octaprenyl-6-methoxy-benzoquinol methylase, EC 2.1.1.201
   2-Octaprenyl-6-methoxy-1,4-benzoquinol + S-Adenosyl-L-methionine → 2-Octaprenyl-3-methyl-6-methoxy- 1,4-benzoquinol + S-Adenosyl-L-homocysteine + H+  (cytosol)

14. 2-Octaprenyl-3-methyl-6-methoxy-1,4-benzoquinol hydroxylase (anaerobic), EC 1.14.13.-
   2-Octaprenyl-3-methyl-6-methoxy- 1,4-benzoquinol + 2 ATP + 3 H2O + NAD+ → 2-Octaprenyl-3-methyl-5-hydroxy-6-methoxy-1,4-benzoquinol + 2 ADP + 3 H+ + NADH + 2 phosphate  (cytosol)

15. Chorismate pyruvate lyase, EC 4.1.3.40
   chorismate → 4-hydroxybenzoate + Pyruvate  (cytosol)
   Genes: 1181764.3.356_1.peg

16. Hydroxybenzoate octaprenyltransferase, EC 2.5.1.39
   4-hydroxybenzoate + all-trans-Octaprenyl diphosphate → 3-Octaprenyl-4-hydroxybenzoate + Diphosphate  (cytosol)
   Genes: 1181764.3.357_4.peg

17. Octaprenyl-hydroxybenzoate decarboxylase, EC 4.1.1.-
   3-Octaprenyl-4-hydroxybenzoate + H+ → 2-Octaprenylphenol + CO2  (cytosol)
   Genes: 1181764.3.4940_6.peg

18. R04987, EC 1.14.13.-
   2-Octaprenylphenol + H+ + NADPH + O2 → 2-Octaprenyl-6-hydroxyphenol + H2O + NADP+  (cytosol)
   Genes: 1181764.3.3806.peg

19. 2-Octaprenylphenol hydroxylase (anaerobic)
   2-Octaprenylphenol + 2 ATP + 3 H2O + NAD+ → 2-Octaprenyl-6-hydroxyphenol + 2 ADP + 3 H+ + NADH + 2 phosphate  (cytosol)

20. 2 succinyl 6 hydroxy 2 4 cyclohexadiene 1 carboxylate synthase, EC 4.2.99.20, 2.2.1.9
   2-Oxoglutarate + H+ + Isochorismate ⇌ 2-Succinyl-6-hydroxy-2,4-cyclohexadiene-1-carboxylate + CO2 + Pyruvate  (cytosol)

21. O-succinylbenzoate-CoA synthase, EC 4.2.1.-
   2-Succinyl-6-hydroxy-2,4-cyclohexadiene-1-carboxylate → H2O + o-Succinylbenzoate  (cytosol)
   Genes: 1181764.3.3215.peg

22. o-succinylbenzoate-CoA ligase, EC 6.2.1.26
   ATP + CoA + o-Succinylbenzoate → AMP + Diphosphate + O-Succinylbenzoyl-CoA  (cytosol)
   Genes: 1181764.3.3214.peg

23. 1,4-dihydroxy-2-naphthoyl-CoA synthase
   H+ + O-Succinylbenzoyl-CoA → 1,4-Dihydroxy-2-naphthoyl-CoA + H2O  (cytosol)
   Genes: A17A_RS08130

24. 1,4-dihydroxy-2-naphthoyl-CoA hydrolase
   1,4-Dihydroxy-2-naphthoyl-CoA + H2O → CoA + 1,4-Dihydroxy-2-naphthoate + H+  (cytosol)
   Genes: 1181764.3.2542.peg

25. naphthoate synthase, EC 4.1.3.36
   O-Succinylbenzoyl-CoA → CoA + 1,4-Dihydroxy-2-naphthoate  (cytosol)
   Genes: 1181764.3.3216.peg

26. isochorismate synthase, EC 5.4.99.6
   chorismate ⇌ Isochorismate  (cytosol)
   Genes: 1181764.3.3219.peg

27. 2-succinyl-5-enolpyruvyl-6-hydroxy-3-cyclohexene-1-carboxylic-acid synthase, EC 2.2.1.9
   2-Oxoglutarate + H+ + Isochorismate → 2-Succinyl-5-enolpyruvyl-6-hydroxy-3-cyclohexene-1-carboxylate + CO2  (cytosol)
   Genes: 1181764.3.3218.peg

28. 2-succinyl-6-hydroxy-2,4-cyclohexadiene-1-carboxylate synthase, EC 4.2.99.20
   2-Succinyl-5-enolpyruvyl-6-hydroxy-3-cyclohexene-1-carboxylate → 2-Succinyl-6-hydroxy-2,4-cyclohexadiene-1-carboxylate + Pyruvate  (cytosol)
   Genes: 1181764.3.3217.peg